Lactobacillus plantarum strain NAB1 (Tjmoutinho/Lactobacillus): Thiamine metabolism
Organism: Lactiplantibacillus plantarum
8 reactions and 8 genes.
The model file names no subsystems; reactions are grouped by the subsystem or pathway that their identifiers have in BiGG, VMH, KEGG or MetaCyc, so a group may be only a fragment of its pathway.

1. ATP:thiamine diphosphotransferase (rxn00440_c), EC 2.7.6.2
   ATP + Thiamin ⇌ AMP + TPP + H+  (cytosol)
   Genes: 1590_._226_._peg_._1557

2. ATP:thiamin-phosphate phosphotransferase (rxn00438_c), EC 2.7.4.16
   ATP + H+ + Thiamine phosphate ⇌ ADP + TPP  (cytosol)
   Genes: 1590_._226_._peg_._1078

3. Thiamin hydrolase (rxn01537_c), EC 3.5.99.2
   H2O + Thiamin → H+ + Toxopyrimidine + 4-Methyl-5--2-hydroxyethyl-thiazole  (cytosol)
   Genes: 1590_._226_._peg_._540 or 1590_._226_._peg_._541

4. ATP:4-amino-5-hydroxymethyl-2-methylpyrimidine 5-phosphotransferase (rxn02484_c), EC 2.7.1.49
   ATP + Toxopyrimidine ⇌ ADP + H+ + 4-Amino-5-phosphomethyl-2-methylpyrimidine  (cytosol)
   Genes: 1590_._226_._peg_._2953

5. ATP:4-amino-2-methyl-5-phosphomethylpyrimidine phosphotransferase (rxn03108_c), EC 2.7.4.7
   ATP + H+ + 4-Amino-5-phosphomethyl-2-methylpyrimidine ⇌ ADP + 4-Amino-2-methyl-5-diphosphomethylpyrimidine  (cytosol)
   Genes: 1590_._226_._peg_._2953

6. 2-methyl-4-amino-5-hydroxymethylpyrimidine-diphosphate:4-methyl-5-(2-phosphoethyl)-thiazole 2-methyl-4-aminopyridine-5-methenyltransferase (rxn02305_c), EC 2.5.1.3
   4-Methyl-5--2-phosphoethyl-thiazole + 4-Amino-2-methyl-5-diphosphomethylpyrimidine ⇌ PPi + Thiamine phosphate  (cytosol)
   Genes: 1590_._226_._peg_._2954

7. ATP:4-methyl-5-(2-hydroxyethyl)-thiazole 2-phosphotransferase (rxn03075_c), EC 2.7.1.50
   ATP + 4-Methyl-5--2-hydroxyethyl-thiazole ⇌ ADP + H+ + 4-Methyl-5--2-phosphoethyl-thiazole  (cytosol)
   Genes: 1590_._226_._peg_._2952

8. 1-Deoxy-D-xylulose-5-phosphate pyruvate-lyase (carboxylating) (rxn03909_c), EC 2.2.1.7
   Pyruvate + H+ + Glyceraldehyde3-phosphate → CO2 + 1-deoxy-D-xylulose5-phosphate  (cytosol)
   Genes: 1590_._226_._peg_._225